Model Exported from COBRA Toolbox (arendma/COMMIT): Transport, chloroplast
Organism: Chlamydomonas reinhardtii
132 reactions and 70 genes.

1. 1-Aminocyclopropane-1-carboxylate transport, chloroplast
   1-Aminocyclopropane-1-carboxylate [cytosol] <=> 1-Aminocyclopropane-1-carboxylate [chloroplast]

2. 2,3-Dihydroxy-3-methylbutanoate transport, chloroplast
   (R)-2,3-Dihydroxy-3-methylbutanoate [cytosol] <=> (R)-2,3-Dihydroxy-3-methylbutanoate [chloroplast]

3. 2,3-Dihydroxy-3-methylpentanoate transport, chloroplast
   (R)-2,3-Dihydroxy-3-methylpentanoate [cytosol] <=> (R)-2,3-Dihydroxy-3-methylpentanoate [chloroplast]

4. 2-Phosphoglycolate transport via passive diffusion, chloroplast
   2-Phosphoglycolate [chloroplast] <=> 2-Phosphoglycolate [cytosol]

5. glycerate transport, chloroplast
   D-Glycerate 2-phosphate [cytosol] <=> D-Glycerate 2-phosphate [chloroplast]

6. 3-Carboxy-3-hydroxy-4-methylpentanoate transport, chloroplast
   3-Carboxy-3-hydroxy-4-methylpentanoate [cytosol] <=> 3-Carboxy-3-hydroxy-4-methylpentanoate [chloroplast]

7. 3-Methyl-2-oxobutanoate transport, chloroplast
   3-Methyl-2-oxobutanoate [cytosol] <=> 3-Methyl-2-oxobutanoate [chloroplast]

8. 3-Phospho-D-glycerate transport via triose phosphate translocator (from chloroplast)
   3-Phospho-D-glycerate [cytosol] + Phosphate [chloroplast] <=> 3-Phospho-D-glycerate [chloroplast] + Phosphate [cytosol]
   Genes: Cre14.g622700.t1.2 or Cre15.g643385.t1.1 or Cre02.g106200.t1.2 or Cre08.g363600.t1.2 or Cre09.g415900.t1.2

9. 4-aminobutanoate transport via diffusion, chloroplast
   4-Aminobutanoate [cytosol] <=> 4-Aminobutanoate [chloroplast]

10. 5-Methylthioadenosine transport via diffusion, chloroplast
   5-Methylthioadenosine [cytosol] <=> 5-Methylthioadenosine [chloroplast]

11. 6-phospho-D-glucono-1,5-lactone transport via diffusion, chloroplast
   6-phospho-D-glucono-1,5-lactone [cytosol] <=> 6-phospho-D-glucono-1,5-lactone [chloroplast]

12. Acetyl-CoA:CoA antiporter, chloroplast
   Acetyl-CoA [cytosol] + CoA [chloroplast] <=> Acetyl-CoA [chloroplast] + CoA [cytosol]
   Genes: Cre07.g339554.t1.2

13. acetate transport, chloroplast
   Acetate [cytosol] <=> Acetate [chloroplast]

14. AIR transport, chloroplast
   5-amino-1-(5-phospho-D-ribosyl)imidazole [cytosol] <=> 5-amino-1-(5-phospho-D-ribosyl)imidazole [chloroplast] + H+ [chloroplast]

15. 2-oxoglutarate transport to chloroplast by sodium-ion symport
   2-Oxoglutarate [cytosol] + Sodium [cytosol] <=> 2-Oxoglutarate [chloroplast] + Sodium [chloroplast]

16. aKG/malate antiport
   2-Oxoglutarate [cytosol] + L-Malate [chloroplast] <=> 2-Oxoglutarate [chloroplast] + L-Malate [cytosol]
   Genes: Cre17.g713350.t1.2

17. L-malate transport to chloroplast by sodium-ion symport
   L-Malate [cytosol] + Sodium [cytosol] <=> L-Malate [chloroplast] + Sodium [chloroplast]

18. malate/oxaloacetate shuttle, chloroplast
   L-Malate [chloroplast] + Oxaloacetate [cytosol] => L-Malate [cytosol] + Oxaloacetate [chloroplast]

19. malate/glutamate antiport
   L-Glutamate [chloroplast] + L-Malate [cytosol] => L-Glutamate [cytosol] + L-Malate [chloroplast]
   Genes: Cre17.g713200.t1.1 or Cre17.g713350.t1.2 or Cre06.g260450.t1.2

20. beta-alanine transport, chloroplast
   beta-Alanine [cytosol] <=> beta-Alanine [chloroplast]

21. S-Adenosylmethioninamine transport via diffusion, chloroplast
   S-Adenosylmethioninamine [cytosol] <=> S-Adenosylmethioninamine [chloroplast]

22. AMP transport, chloroplast
   AMP [cytosol] <=> AMP [chloroplast]

23. Aspartate:Na+ symporter, chloroplast
   L-Aspartate [cytosol] + Sodium [cytosol] <=> L-Aspartate [chloroplast] + Sodium [chloroplast]
   Genes: Cre10.g456400.t1.1 or Cre10.g456400.t2.1

24. Amino acid transporter (asp-L), chloroplast
   L-Aspartate [cytosol] + H+ [cytosol] <=> L-Aspartate [chloroplast] + H+ [chloroplast]
   Genes: Cre06.g264450.t1.2

25. aspartate semialdehyde transport, chloroplast
   L-Aspartate 4-semialdehyde [cytosol] <=> L-Aspartate 4-semialdehyde [chloroplast]

26. CMP transport via diffusion, chloroplast
   CMP [cytosol] <=> CMP [chloroplast]

27. CoA transporter, chloroplast
   CoA [cytosol] <=> CoA [chloroplast]

28. CTP transport via diffusion, chloroplast
   CTP [cytosol] <=> CTP [chloroplast]

29. cysteine transport, chloroplast
   L-Cysteine [cytosol] <=> L-Cysteine [chloroplast]

30. Dihydroxyacetone phosphate transport via triose-phosphate translocator (from chloroplast)
   Dihydroxyacetone phosphate [cytosol] + Phosphate [chloroplast] <=> Dihydroxyacetone phosphate [chloroplast] + Phosphate [cytosol]
   Genes: Cre14.g622700.t1.2 or Cre15.g643385.t1.1 or Cre02.g106200.t1.2 or Cre08.g363600.t1.2 or Cre09.g415900.t1.2

31. dimethylallyl-diphosphate transport
   Dimethylallyl diphosphate [chloroplast] <=> Dimethylallyl diphosphate [cytosol]

32. ethanol transport to chloroplast (diffusion)
   Ethanol [cytosol] <=> Ethanol [chloroplast]

33. fatty acid transport (16:0)
   Hexadecanoate (n-C16:0) [chloroplast] <=> Hexadecanoate (n-C16:0) [cytosol]

34. fatty acid transport (16:1(9Z))
   Hexadecenoate (16:1(9Z)) [chloroplast] <=> Hexadecenoate (16:1(9Z)) [cytosol]

35. fatty acid transport (18:0)
   octadecanoate (n-C18:0) [chloroplast] <=> octadecanoate (n-C18:0) [cytosol]

36. fatty acid transport (18:1(11Z))
   octadecenoate (18:1(11Z)) [chloroplast] <=> octadecenoate (18:1(11Z)) [cytosol]

37. fatty acid transport (18:1(9Z))
   octadecenoate (18:1(9Z)) [chloroplast] <=> octadecenoate (18:1(9Z)) [cytosol]

38. FADH2 transport, chloroplast
   FADH2 [cytosol] <=> FADH2 [chloroplast]

39. FAD transport by free diffusion, chloroplast
   FAD [cytosol] <=> FAD [chloroplast]

40. farnesyl pyrophosphate transport
   trans,trans-Farnesyl diphosphate [chloroplast] <=> trans,trans-Farnesyl diphosphate [cytosol]

41. Glucose 1-phosphate:pi antiporter, chloroplast
   D-Glucose 1-phosphate [cytosol] + Phosphate [chloroplast] <=> D-Glucose 1-phosphate [chloroplast] + Phosphate [cytosol]
   Genes: Cre14.g622700.t1.2 or Cre15.g643385.t1.1 or Cre02.g106200.t1.2 or Cre08.g363600.t1.2 or Cre09.g415900.t1.2

42. Glyceraldehyde 3-phosphate transport via triose-phosphate translocator (from chloroplast)
   D-glyceraldehyde 3-phosphate [cytosol] + Phosphate [chloroplast] <=> D-glyceraldehyde 3-phosphate [chloroplast] + Phosphate [cytosol]
   Genes: Cre14.g622700.t1.2 or Cre15.g643385.t1.1 or Cre02.g106200.t1.2 or Cre08.g363600.t1.2 or Cre09.g415900.t1.2

43. alpha-glucose 6-phosphate:pi antiporter, chloroplast
   alpha-D-glucose 6 phosphate [cytosol] + Phosphate [chloroplast] <=> alpha-D-glucose 6 phosphate [chloroplast] + Phosphate [cytosol]
   Genes: Cre14.g622700.t1.2 or Cre15.g643385.t1.1 or Cre02.g106200.t1.2 or Cre08.g363600.t1.2 or Cre09.g415900.t1.2

44. beta-glucose 6-phosphate:pi antiporter, chloroplast
   beta-D-glucose 6-phosphate [cytosol] + Phosphate [chloroplast] <=> beta-D-glucose 6-phosphate [chloroplast] + Phosphate [cytosol]
   Genes: Cre14.g622700.t1.2 or Cre15.g643385.t1.1 or Cre02.g106200.t1.2 or Cre08.g363600.t1.2 or Cre09.g415900.t1.2

45. Galactose:H+ symporter, chloroplast
   D-Galactose [cytosol] + H+ [cytosol] <=> D-Galactose [chloroplast] + H+ [chloroplast]
   Genes: Cre03.g206800.t1.1

46. Vacuolar amino acid transporter (gln-L), chloroplast
   L-Glutamine [cytosol] + H+ [cytosol] <=> L-Glutamine [chloroplast] + H+ [chloroplast]
   Genes: Cre13.g572200.t1.2

47. glycolate transport, chloroplast
   Glycolate [cytosol] <=> Glycolate [chloroplast]

48. Glycerol:H+ symporter, chloroplast
   Glycerol [cytosol] + H+ [cytosol] <=> Glycerol [chloroplast] + H+ [chloroplast]
   Genes: Cre14.g617150.t1.1

49. Neutral amino acid transporter (gly), chloroplast
   Glycine [cytosol] + Sodium [cytosol] <=> Glycine [chloroplast] + Sodium [chloroplast]
   Genes: Cre02.g112000.t1.1

50. Amino acid transporter (gly), chloroplast
   Glycine [cytosol] + H+ [cytosol] <=> Glycine [chloroplast] + H+ [chloroplast]
   Genes: Cre01.g041050.t1.1 or Cre01.g041050.t2.1 or Cre07.g329050.t1.2

51. geranyl pyrophosphate transport
   Geranyl diphosphate [chloroplast] <=> Geranyl diphosphate [cytosol]

52. H2O transport, chloroplast
   H2O [cytosol] => H2O [chloroplast]
   Genes: Cre12.g549300.t1.2 or Cre17.g711250.t1.2

53. hydrogen transport, chloroplast
   H2 [cytosol] <=> H2 [chloroplast]

54. homocysteine transport, chloropalst
   L-Homocysteine [cytosol] <=> L-Homocysteine [chloroplast]

55. homogentisate transport
   Homogentisate [cytosol] <=> Homogentisate [chloroplast]

56. Amino acid transporter (his-L), chloroplast
   H+ [cytosol] + L-Histidine [cytosol] <=> H+ [chloroplast] + L-Histidine [chloroplast]
   Genes: Cre01.g041050.t1.1 or Cre01.g041050.t2.1 or Cre07.g329050.t1.2

57. Vacuolar amino acid transporter (ile-L), chloroplast
   H+ [cytosol] + L-Isoleucine [cytosol] <=> H+ [chloroplast] + L-Isoleucine [chloroplast]
   Genes: Cre13.g572200.t1.2

58. IMP transport, chloroplast
   IMP [cytosol] <=> IMP [chloroplast]

59. isopentenyl-diphosphate transport
   Isopentenyl diphosphate [chloroplast] <=> Isopentenyl diphosphate [cytosol]

60. Vacuolar amino acid transporter (leu-L), chloroplast
   H+ [cytosol] + L-Leucine [cytosol] <=> H+ [chloroplast] + L-Leucine [chloroplast]
   Genes: Cre13.g572200.t1.2

61. linoleic acid transport, chloroplast
   linoleic acid (all cis C18:2) n-6 [cytosol] <=> linoleic acid (all cis C18:2) n-6 [chloroplast]

62. mannose transport, chloroplast
   D-Mannose [cytosol] <=> D-Mannose [chloroplast]

63. 5,10-Methenyltetrahydrofolate uptake carrier, chloroplast
   H+ [cytosol] + 5,10-Methenyltetrahydrofolate [cytosol] <=> H+ [chloroplast] + 5,10-Methenyltetrahydrofolate [chloroplast]
   Genes: Cre06.g311000.t1.1 or Cre14.g615900.t1.1

64. Divalent cation (Mg2+) transport system, chloroplast
   Magnesium [cytosol] <=> Magnesium [chloroplast]
   Genes: Cre13.g564650.t1.1

65. Na+/H+ antiporter, chloroplast
   H+ [chloroplast] + Sodium [cytosol] <=> H+ [cytosol] + Sodium [chloroplast]
   Genes: Cre16.g671250.t1.2 or Cre09.g395288.t1.1

66. Voltage-sensitive Na+ channel, chloroplast
   Sodium [cytosol] <=> Sodium [chloroplast]
   Genes: Cre16.g665100.t1.1

67. nadh transport, chloroplast
   NADH [cytosol] <=> NADH [chloroplast]

68. NADP transport  by free diffusion, chloroplast
   NADP+ [cytosol] <=> NADP+ [chloroplast]

69. ammonia transport, chloroplast
   H+ [cytosol] + Ammonium [cytosol] <=> H+ [chloroplast] + Ammonium [chloroplast]
   Genes: Cre13.g569850.t1.2 or Cre02.g111050.t1.1 or Cre03.g159254.t1.2 or Cre03.g159254.t2.1 or Cre07.g355650.t1.1 or Cre09.g400750.t1.2 or Cre14.g629920.t1.1 or Cre06.g293051.t1.1 or Cre12.g531000.t1.2 or Cre12.g531000.t2.1

70. nitrite transport, chloroplast
   Nitrite [cytosol] <=> Nitrite [chloroplast]
   Genes: Cre02.g110800.t1.1 or Cre09.g396000.t1.2 or Cre09.g410800.t1.2

71. O2 transport (diffusion), chloroplast
   O2 [cytosol] <=> O2 [chloroplast]

72. PAPS:PAP antiporter, chloroplast
   Adenosine 3',5'-bisphosphate [cytosol] + 3'-Phosphoadenylyl sulfate [chloroplast] <=> Adenosine 3',5'-bisphosphate [chloroplast] + 3'-Phosphoadenylyl sulfate [cytosol]
   Genes: Cre06.g260100.t1.2

73. protoheme transport (chloroplast)
   Protoheme [chloroplast] <=> Protoheme [cytosol]

74. phenylalanine transport, chloroplast
   L-Phenylalanine [cytosol] <=> L-Phenylalanine [chloroplast]

75. palmitoyl-CoA transport (chloroplast)
   Palmitoyl-CoA (n-C16:0CoA) [cytosol] <=> Palmitoyl-CoA (n-C16:0CoA) [chloroplast]

76. propanoate transport, chloroplast
   Propionate (n-C3:0) [cytosol] <=> Propionate (n-C3:0) [chloroplast]

77. propanoyl-CoA transport, chloroplast
   Propanoyl-CoA [cytosol] <=> Propanoyl-CoA [chloroplast]

78. prephenate transport, chloroplast
   Prephenate [cytosol] <=> Prephenate [chloroplast]

79. putrecine:proton antiporter (reversible), chloroplast
   H+ [chloroplast] + Putrescine [cytosol] <=> H+ [cytosol] + Putrescine [chloroplast]
   Genes: Cre02.g095076.t1.1

80. pyruvate transport by free diffusion, chloroplast
   Pyruvate [cytosol] <=> Pyruvate [chloroplast]

81. Ribose 5-phosphate exchange, chloroplast
   alpha-D-Ribose 5-phosphate [cytosol] <=> alpha-D-Ribose 5-phosphate [chloroplast]

82. riboflavin transport, chloroplast
   Riboflavin [cytosol] <=> Riboflavin [chloroplast]

83. Neutral amino acid transporter (ser-L), chloroplast
   Sodium [cytosol] + L-Serine [cytosol] <=> Sodium [chloroplast] + L-Serine [chloroplast]
   Genes: Cre02.g112000.t1.1

84. Amino acid transporter (ser-L), chloroplast
   H+ [cytosol] + L-Serine [cytosol] <=> H+ [chloroplast] + L-Serine [chloroplast]
   Genes: Cre01.g041050.t1.1 or Cre01.g041050.t2.1 or Cre07.g329050.t1.2

85. sulfite tranport, chloroplast
   HSO3- [cytosol] <=> HSO3- [chloroplast]

86. sulfolipid transport (18:1(11Z)/16:0)
   Sulfoquinovosyldiacylglycerol (1-(11Z)-octadecenoyl,2-hexadecanoyl, 18:1(11Z)/16:0) [chloroplast] <=> Sulfoquinovosyldiacylglycerol (1-(11Z)-octadecenoyl,2-hexadecanoyl, 18:1(11Z)/16:0) [cytosol]

87. sulfolipid transport (18:1(9Z)/16:0)
   Sulfoquinovosyldiacylglycerol (1-(9Z)-octadecenoyl,2-hexadecanoyl, 18:1(9Z)/16:0) [chloroplast] <=> Sulfoquinovosyldiacylglycerol (1-(9Z)-octadecenoyl,2-hexadecanoyl, 18:1(9Z)/16:0) [cytosol]

88. succinate-fumarate antiport, chloroplast
   Fumarate [chloroplast] + Succinate [cytosol] <=> Fumarate [cytosol] + Succinate [chloroplast]

89. Neutral amino acid transporter (thr-L), chloroplast
   Sodium [cytosol] + L-Threonine [cytosol] <=> Sodium [chloroplast] + L-Threonine [chloroplast]
   Genes: Cre02.g112000.t1.1

90. Amino acid transporter (thr-L), chloroplast
   H+ [cytosol] + L-Threonine [cytosol] <=> H+ [chloroplast] + L-Threonine [chloroplast]
   Genes: Cre01.g041050.t1.1 or Cre01.g041050.t2.1 or Cre07.g329050.t1.2

91. Tryptophan permease, chloroplast
   H+ [cytosol] + L-Tryptophan [cytosol] <=> H+ [chloroplast] + L-Tryptophan [chloroplast]
   Genes: Cre13.g572200.t1.2

92. Tyrosine permease, chloroplast
   H+ [cytosol] + L-Tyrosine [cytosol] <=> H+ [chloroplast] + L-Tyrosine [chloroplast]
   Genes: Cre13.g572200.t1.2

93. UDP-glucose antiporter, chloroplast
   UDP [chloroplast] + UDP-glucose [cytosol] <=> UDP [cytosol] + UDP-glucose [chloroplast]
   Genes: Cre01.g032050.t1.2

94. UDP transport via diffusion, chloroplast
   UDP [cytosol] <=> UDP [chloroplast]

95. Amino acid transporter (val-L), chloroplast
   H+ [cytosol] + L-Valine [cytosol] <=> H+ [chloroplast] + L-Valine [chloroplast]
   Genes: Cre01.g041050.t1.1 or Cre01.g041050.t2.1 or Cre07.g329050.t1.2

96. reduced glutathione transport via diffusion, chloroplast
   Reduced glutathione [chloroplast] <=> Reduced glutathione [cytosol]

97. Ascorbate transport, chloroplast
   Ascorbate [cytosol] <=> Ascorbate [chloroplast]

98. biotin transport, chloroplast
   Biotin [cytosol] <=> Biotin [chloroplast]

99. 5'-Deoxyadenosine transport, mitochondria
   5'-Deoxyadenosine [cytosol] <=> 5'-Deoxyadenosine [mitochondria]

100. 5'-Deoxyadenosine transport, chloroplast
   5'-Deoxyadenosine [cytosol] <=> 5'-Deoxyadenosine [chloroplast]

101. Amino acid transporter (met), chloroplast
   H+ [cytosol] + L-Methionine [cytosol] <=> H+ [chloroplast] + L-Methionine [chloroplast]
   Genes: Cre01.g041050.t1.1 or Cre01.g041050.t2.1 or Cre07.g329050.t1.2

102. Thiamine diphosphate transport, chloroplast
   Thiamine diphosphate [cytosol] <=> Thiamine diphosphate [chloroplast]

103. hydrogen peroxide transport via diffusion, chloroplast
   Hydrogen peroxide [cytosol] <=> Hydrogen peroxide [chloroplast]

104. GTP transport via diffusion, chloroplast
   GTP [cytosol] <=> GTP [chloroplast]

105. sulfate transport, chloroplast
   Sulfate [cytosol] <=> Sulfate [chloroplast]
   Genes: Cre06.g257000.t1.2 and Cre07.g348600.t1.1

106. (2R,3Z)-phycocyanobilin transport, chloroplast
   (2R,3Z)-phycocyanobilin [cytosol] <=> (2R,3Z)-phycocyanobilin [chloroplast]

107. Carbon monoxide transport, chloroplast
   Carbon monoxide [cytosol] <=> Carbon monoxide [chloroplast]

108. Gamma-aminobutyric acid permease, chloroplast
   4-Aminobutanoate [cytosol] + H+ [cytosol] => 4-Aminobutanoate [chloroplast] + H+ [chloroplast]
   Genes: Cre04.g226150.t1.1

109. efflux pump for O-acetylserine, chloroplast
   O-Acetyl-L-serine [chloroplast] => O-Acetyl-L-serine [cytosol]
   Genes: Cre12.g507950.t1.1

110. ADP/ATP transporter, chloroplast
   ADP [cytosol] + ATP [chloroplast] + 3 H+ [cytosol] => ADP [chloroplast] + ATP [cytosol] + 3 H+ [chloroplast]
   Genes: Cre17.g697950.t1.1 or Cre08.g358526.t1.1

111. CO2 chloroplast transport
   CO2 [cytosol] => CO2 [chloroplast]

112. Fructose-6-phosphate transport via hexose-phosphate translocator, chloroplast
   beta-D-Fructose 6-phosphate [chloroplast] + Phosphate [cytosol] => beta-D-Fructose 6-phosphate [cytosol] + Phosphate [chloroplast]

113. beta-fructose 6-phosphate transport, chloroplast
   beta-D-Fructose 6-phosphate [chloroplast] => beta-D-Fructose 6-phosphate [cytosol]

114. ferrous iron transport, chloroplast
   Fe2+ [cytosol] => Fe2+ [chloroplast]
   Genes: (Cre07.g355150.t1.1 and Cre07.g355100.t1.2) or (Cre01.g066187.t1.1 and Cre12.g530350.t1.1) or Cre13.g573950.t1.1

115. ferric iron transport (ABC-type), chloroplast, EC 3.6.3.30
   ATP [cytosol] + Fe3+ [cytosol] + H2O [cytosol] => ADP [cytosol] + Fe3+ [chloroplast] + H+ [cytosol] + Phosphate [cytosol]

116. formate transport out via proton symport, chloroplast
   Formate [chloroplast] + H+ [chloroplast] => Formate [cytosol] + H+ [cytosol]
   Genes: Cre12.g541250.t1.2 or Cre06.g309000.t1.2

117. Glutamate:gamma-aminobutyrate antiporter, chloroplast irreversible
   4-Aminobutanoate [cytosol] + L-Glutamate [chloroplast] => 4-Aminobutanoate [chloroplast] + L-Glutamate [cytosol]
   Genes: Cre06.g292350.t1.2

118. Glutamate:Na+ symporter, chloroplast
   L-Glutamate [chloroplast] + Sodium [chloroplast] => L-Glutamate [cytosol] + Sodium [cytosol]
   Genes: Cre10.g456400.t1.1 or Cre10.g456400.t2.1

119. Amino acid transporter (glu-L), chloroplast
   L-Glutamate [chloroplast] + H+ [chloroplast] => L-Glutamate [cytosol] + H+ [cytosol]
   Genes: Cre06.g264450.t1.2

120. glycerol 3-phosphate transport (chloroplast)
   Glycerol 3-phosphate [chloroplast] => Glycerol 3-phosphate [cytosol]
   Genes: Cre12.g503000.t1.2

121. hco3 transport, chloroplast
   H+ [cytosol] + Bicarbonate [cytosol] => H+ [chloroplast] + Bicarbonate [chloroplast]

122. Na+-translocating F-type ATPase, chloroplast, EC 3.6.3.15, 3.6.3.7
   ATP [chloroplast] + H2O [chloroplast] + Sodium [chloroplast] => ADP [chloroplast] + H+ [chloroplast] + Sodium [cytosol] + Phosphate [chloroplast]
   Genes: Cre11.g467569.t1.1

123. NADPH transport
   NADPH [chloroplast] => NADPH [cytosol]

124. nad transport, chloroplast
   NAD+ [cytosol] => NAD+ [chloroplast]

125. Phosphoenolpyruvate:Pi antiporter, chloroplast
   Phosphoenolpyruvate [cytosol] + Phosphate [chloroplast] => Phosphoenolpyruvate [chloroplast] + Phosphate [cytosol]
   Genes: Cre02.g106200.t1.2 or Cre03.g162000.t1.2 or Cre06.g263850.t1.1 or Cre08.g379350.t1.1 or Cre08.g382350.t1.2

126. Pi:Na+ symporter, chloroplast
   Sodium [chloroplast] + Phosphate [chloroplast] => Sodium [cytosol] + Phosphate [cytosol]
   Genes: Cre12.g489400.t1.2 or Cre12.g491600.t1.1 or Cre02.g144650.t1.2 or Cre02.g144750.t1.1 or Cre02.g144700.t1.2

127. PPI chloroplast transport
   H+ [chloroplast] + Diphosphate [chloroplast] => Diphosphate [cytosol]

128. Thiosulfate porter, chloroplast, EC 3.6.3.25
   ATP [cytosol] + H2O [cytosol] + Thiosulfate [cytosol] => ADP [cytosol] + H+ [cytosol] + Phosphate [cytosol] + Thiosulfate [chloroplast]
   Genes: (Cre06.g257000.t1.2 and Cre07.g348600.t1.1) or (Cre06.g257000.t1.2 and Cre06.g273750.t1.1)

129. S-Adenosyl-L-methionine reversible transport, chloroplast
   S-Adenosyl-L-homocysteine [cytosol] + S-Adenosyl-L-methionine [chloroplast] <=> S-Adenosyl-L-homocysteine [chloroplast] + S-Adenosyl-L-methionine [cytosol]
   Genes: Cre06.g286250.t1.2

130. S-Adenosyl-L-methionine transport, chloroplast
   S-Adenosyl-L-methionine [cytosol] <=> S-Adenosyl-L-methionine [chloroplast]

131. UDP-galactose:UMP antiporter, chloroplast
   UDP-galactose [cytosol] + UMP [chloroplast] <=> UDP-galactose [chloroplast] + UMP [cytosol]
   Genes: Cre01.g032050.t1.2

132. UMP transport via diffusion, chloroplast
   UMP [cytosol] <=> UMP [chloroplast]

Genes: Cre14.g622700.t1.2, Cre15.g643385.t1.1, Cre02.g106200.t1.2, Cre08.g363600.t1.2, Cre09.g415900.t1.2, Cre07.g339554.t1.2, Cre17.g713350.t1.2, Cre06.g286250.t1.2, Cre10.g456400.t1.1, Cre10.g456400.t2.1, Cre06.g264450.t1.2, Cre03.g206800.t1.1, Cre13.g572200.t1.2, Cre14.g617150.t1.1, Cre02.g112000.t1.1, Cre01.g041050.t1.1, Cre01.g041050.t2.1, Cre07.g329050.t1.2, Cre12.g549300.t1.2, Cre17.g711250.t1.2, Cre06.g311000.t1.1, Cre14.g615900.t1.1, Cre13.g564650.t1.1, Cre16.g671250.t1.2, Cre09.g395288.t1.1, Cre16.g665100.t1.1, Cre13.g569850.t1.2, Cre02.g111050.t1.1, Cre03.g159254.t1.2, Cre03.g159254.t2.1, Cre07.g355650.t1.1, Cre09.g400750.t1.2, Cre14.g629920.t1.1, Cre06.g293051.t1.1, Cre12.g531000.t1.2, Cre12.g531000.t2.1, Cre02.g110800.t1.1, Cre09.g396000.t1.2, Cre09.g410800.t1.2, Cre06.g260100.t1.2, Cre02.g095076.t1.1, Cre01.g032050.t1.2, Cre06.g257000.t1.2, Cre07.g348600.t1.1, Cre04.g226150.t1.1, Cre12.g507950.t1.1, Cre17.g697950.t1.1, Cre08.g358526.t1.1, Cre07.g355150.t1.1, Cre07.g355100.t1.2, Cre01.g066187.t1.1, Cre12.g530350.t1.1, Cre13.g573950.t1.1, Cre12.g541250.t1.2, Cre06.g309000.t1.2, Cre06.g292350.t1.2, Cre12.g503000.t1.2, Cre17.g713200.t1.1, Cre06.g260450.t1.2, Cre11.g467569.t1.1, Cre03.g162000.t1.2, Cre06.g263850.t1.1, Cre08.g379350.t1.1, Cre08.g382350.t1.2, Cre12.g489400.t1.2, Cre12.g491600.t1.1, Cre02.g144650.t1.2, Cre02.g144750.t1.1, Cre02.g144700.t1.2, Cre06.g273750.t1.1